One subsystem of Model Exported from COBRA Toolbox (emilpaulitz/PCM), a genome-scale metabolic model of an organism or community that the file does not name: 17 reactions and 9 genes.

reaction | equation | compartment | EC | gene rule | PMID
G1P adenylyltransferase | Adenosine 5-triphosphate + H+, proton + Glucose 1-phosphate -> Diphosphate, Pyrophosphate + ADP-Glucose | chloroplast | 2.7.7.27 | ATAre_1_1G14520 and ATAre_1_2G21030 | -
starch synthase | H2O, water + ADP-Glucose -> Adenosine 5-diphosphate + H+, proton + Starch, X+1 glucose units | chloroplast | 2.4.1.21 | ATAre_1_3G10200 | -
G1P adenylyltransferase | Adenosine 5-triphosphate + H+, proton + Glucose 1-phosphate -> Diphosphate, Pyrophosphate + ADP-Glucose | chloroplast | 2.7.7.27 | ATAre_1_1G14520 and ATAre_1_5G26650 | -
starch synthase | H2O, water + ADP-Glucose -> Adenosine 5-diphosphate + H+, proton + Starch, X+1 glucose units | chloroplast | 2.4.1.21 | ATAre_1_4G25430 | -
G1P adenylyltransferase | Adenosine 5-triphosphate + H+, proton + Glucose 1-phosphate -> Diphosphate, Pyrophosphate + ADP-Glucose | chloroplast | 2.7.7.27 | ATAre_1_2G21030 and ATAre_1_5G46480 | -
starch synthase | H2O, water + ADP-Glucose -> Adenosine 5-diphosphate + H+, proton + Starch, X+1 glucose units | chloroplast | 2.4.1.21 | ATAre_1_5G30830 | -
G1P adenylyltransferase | Adenosine 5-triphosphate + H+, proton + Glucose 1-phosphate -> Diphosphate, Pyrophosphate + ADP-Glucose | chloroplast | 2.7.7.27 | ATAre_1_5G26650 and ATAre_1_5G46480 | -
starch synthase | ADP-Glucose + Starch, X+1 glucose units -> Adenosine 5-diphosphate + H+, proton + Starch, X+2 glucose units | chloroplast | 2.4.1.21 | ATAre_1_3G10200 | -
G1P adenylyltransferase | Adenosine 5-triphosphate + H+, proton + Glucose 1-phosphate -> Diphosphate, Pyrophosphate + ADP-Glucose | chloroplast | 2.7.7.27 | ATAre_1_1G14520 and At1g27680 | -
starch synthase | ADP-Glucose + Starch, X+1 glucose units -> Adenosine 5-diphosphate + H+, proton + Starch, X+2 glucose units | chloroplast | 2.4.1.21 | ATAre_1_4G25430 | -
G1P adenylyltransferase | Adenosine 5-triphosphate + H+, proton + Glucose 1-phosphate -> Diphosphate, Pyrophosphate + ADP-Glucose | chloroplast | 2.7.7.27 | ATAre_1_5G46480 and At1g27680 | -
starch synthase | ADP-Glucose + Starch, X+1 glucose units -> Adenosine 5-diphosphate + H+, proton + Starch, X+2 glucose units | chloroplast | 2.4.1.21 | ATAre_1_5G30830 | -
starch synthase | ADP-Glucose + Starch, X+2 glucose units -> Adenosine 5-diphosphate + H+, proton + Starch, X+3 glucose units | chloroplast | 2.4.1.21 | ATAre_1_3G10200 | -
starch synthase | ADP-Glucose + Starch, X+2 glucose units -> Adenosine 5-diphosphate + H+, proton + Starch, X+3 glucose units | chloroplast | 2.4.1.21 | ATAre_1_4G25430 | -
starch synthase | ADP-Glucose + Starch, X+2 glucose units -> Adenosine 5-diphosphate + H+, proton + Starch, X+3 glucose units | chloroplast | 2.4.1.21 | ATAre_1_5G30830 | -
Phosphoglucomutase | beta-D-glucose 6-phosphate -> Glucose 1-phosphate | chloroplast | 5.4.2.2 | ATAre_1_5G49760 | -
Phosphoglucomutase (reversible) | Glucose 1-phosphate -> beta-D-glucose 6-phosphate | chloroplast | 5.4.2.2 | ATAre_1_5G49760 | -

Genes: ATAre_1_1G14520, ATAre_1_2G21030, ATAre_1_5G26650, ATAre_1_5G46480, At1g27680, ATAre_1_5G49760, ATAre_1_3G10200, ATAre_1_4G25430, ATAre_1_5G30830

Subsystem: starch synthesis